Reactions with no subsystem in Saccharomyces cerevisiae (part 1 of 2)
Subsystem of Saccharomyces cerevisiae-M-839.6428285154482 (SandraCastilloPriego/CarveFungi), a genome-scale metabolic model of Saccharomyces cerevisiae. It holds 240 reactions and 77 genes.

1. (1.1.1.86)
   (S)-2-acetyl-2-hydroxybutanoate + H+ + NADPH(4-) → (2R,3R)-2,3-dihydroxy-3-methylpentanoate + NADP(3-)  (mitochondrion)
   Genes: NP_013459.1

2. (1.14.13.-)
   3-hexaprenyl-4-aminobenzoate + H+ + NADPH(4-) + dioxygen → 3-hexaprenyl-4,5-dihydroxybenzoate + H2O + NADP(3-)  (mitochondrion)

3. (1.14.13.12)
   benzoate(1-) + H+ + NADPH(4-) + dioxygen → 4-hydroxybenzoate + H2O + NADP(3-)  (cytosol)

4. methylsterol monooxygenase (1.14.18.9)
   4alpha-methylzymosterol + 2 ferrocytochrome b5 + 2 H+ + dioxygen → 4alpha-hydroxymethyl-5alpha-cholesta-8,24-dien-3beta-ol + 2 ferricytochrome b5 + H2O  (endoplasmic reticulum)

5. methylsterol monooxygenase (1.14.18.9)
   4alpha-hydroxymethyl-5alpha-cholesta-8,24-dien-3beta-ol + 2 ferrocytochrome b5 + 2 H+ + dioxygen → 4alpha-formyl-5alpha-cholesta-8,24-dien-3beta-ol + 2 ferricytochrome b5 + 2 H2O  (endoplasmic reticulum)

6. methylsterol monooxygenase (1.14.18.9)
   4alpha-formyl-5alpha-cholesta-8,24-dien-3beta-ol + 2 ferrocytochrome b5 + H+ + dioxygen → 2 ferricytochrome b5 + H2O + 4alpha-carboxy-5alpha-cholesta-8,24-dien-3beta-ol  (endoplasmic reticulum)

7. sterol-4alpha-carboxylate 3-dehydrogenase (decarboxylating) (1.1.1.170)
   NADP(3-) + 4alpha-carboxy-5alpha-cholesta-8,24-dien-3beta-ol → CO2 + NADPH(4-) + zymosterone + H+  (endoplasmic reticulum)
   KEGG R12404

8. (1.14.13.70|1.14.14.154)
   2 H+ + lanosterol + 3 NADPH(4-) + 3 dioxygen → 4,4-dimethyl-5alpha-cholesta-8,14,24-trien-3beta-ol + formate + 4 H2O + 3 NADP(3-)  (endoplasmic reticulum)

9. 4alpha-methylsterol monooxygenase (1.14.18.9|1.14.13.72)
   4alpha-formyl-5alpha-cholesta-8,24-dien-3beta-ol + NADPH(4-) + dioxygen + H+ → H2O + NADP(3-) + 4alpha-carboxy-5alpha-cholesta-8,24-dien-3beta-ol  (endoplasmic reticulum)

10. (1.3.1.93)
   (2E)-docosenoyl-CoA + H+ + NADPH(4-) → behenoyl-CoA(4-) + NADP(3-)  (endoplasmic reticulum)
   KEGG 39191

11. very-long-chain acyl-CoA:malonyl-CoA C-acyltransferase (decarboxylating) (2.3.1.199)
   behenoyl-CoA(4-) + malonyl-CoA(5-) + H+ → 3-oxo-tetracosanoyl-CoA + CO2 + coenzyme A(4-)  (endoplasmic reticulum)
   KEGG R10825

12. (1.3.1.93)
   H+ + NADPH(4-) + (2E)-tetracosenoyl-CoA → NADP(3-) + tetracosanoyl-CoA  (endoplasmic reticulum)
   KEGG 39203

13. methylsterol monooxygenase (1.14.18.9)
   4alpha-hydroxymethyl-4beta-methyl-5alpha-cholesta-8,24-dien-3beta-ol + 2 ferrocytochrome b5 + 2 H+ + dioxygen → 4alpha-formyl-4beta-methyl-5alpha-cholesta-8,24-dien-3beta-ol + 2 ferricytochrome b5 + 2 H2O  (endoplasmic reticulum)

14. methylsterol monooxygenase (1.14.18.9)
   4alpha-formyl-4beta-methyl-5alpha-cholesta-8,24-dien-3beta-ol + 2 ferrocytochrome b5 + H+ + dioxygen → 4beta-methylzymosterol-4alpha-carboxylate + 2 ferricytochrome b5 + H2O  (endoplasmic reticulum)

15. enoyl-[acyl-carrier-protein] reductase (NADPH) (1.3.1.10|1.3.1.39|1.3.1.104)
   NADPH(4-) + (2E)-decenoyl-[acp] → H+ + NADP(3-) + decanoyl-[acp]  (cytosol)
   KEGG R01404

16. enoyl-[acyl-carrier-protein] reductase (NADPH) (1.3.1.10|1.3.1.39|1.3.1.104)
   NADPH(4-) + (2E)-dodecenoyl-[acp] → H+ + NADP(3-) + dodecanoyl-[acp]  (cytosol)
   KEGG R01404

17. enoyl-[acyl-carrier-protein] reductase (NADPH) (1.3.1.10|1.3.1.39|1.3.1.104)
   NADPH(4-) + (2E)-hexadecenoyl-[acp] → H+ + NADP(3-) + palmitoyl-[acp]  (cytosol)
   KEGG R01404

18. beta-ketoacyl synthetase (2.3.1.41), EC 2.3.1.85, 2.3.1.86, 2.3.1.179, 2.3.1.-
   palmitoyl-[acp] + malonyl-[acp] → 3-oxo-stearoyl-[acp] + holo-[acp] + CO2 + H+  (cytosol)
   Genes: NP_012739.1
   KEGG R02768

19. enoyl-[acyl-carrier-protein] reductase (NADPH) (1.3.1.10|1.3.1.39|1.3.1.104)
   NADPH(4-) + (2E)-octadecenoyl-[acp] → H+ + NADP(3-) + stearoyl-[acp]  (cytosol)
   KEGG R01404

20. enoyl-[acyl-carrier-protein] reductase (NADPH) (1.3.1.10|1.3.1.39|1.3.1.104)
   NADPH(4-) + (2E)-tetradecenoyl-[acp] → H+ + NADP(3-) + tetradecanoyl-[acp]  (cytosol)
   KEGG R01404

21. enoyl-[acyl-carrier-protein] reductase (NADPH) (1.3.1.10|1.3.1.39|1.3.1.104)
   NADPH(4-) + (2E)-hexenoyl-[acp] → H+ + hexanoyl-[acp] + NADP(3-)  (cytosol)
   KEGG R01404

22. beta-ketoacyl synthetase (2.3.1.41), EC 2.3.1.85, 2.3.1.86, 2.3.1.179, 2.3.1.-
   hexanoyl-[acp] + malonyl-[acp] → 3-oxo-octanoyl-[acp] + holo-[acp] + CO2 + 3 H+  (cytosol)
   Genes: NP_012739.1
   KEGG R02768

23. enoyl-[acyl-carrier-protein] reductase (NADPH) (1.3.1.10|1.3.1.39|1.3.1.104)
   NADPH(4-) + (2E)-octenoyl-[acp] → H+ + NADP(3-) + octanoyl-[acp]  (cytosol)
   KEGG R01404

24. beta-ketoacyl synthetase (2.3.1.41), EC 2.3.1.85, 2.3.1.86, 2.3.1.179, 2.3.1.-
   octanoyl-[acp] + malonyl-[acp] + H+ → 3-oxo-decanoyl-[acp] + holo-[acp] + CO2  (cytosol)
   Genes: NP_012739.1
   KEGG R02768

25. enoyl-[acyl-carrier-protein] reductase (NADPH) (1.3.1.10|1.3.1.39|1.3.1.104)
   (2E)-butenoyl-[acp] + NADPH(4-) → butyryl-[acp] + H+ + NADP(3-)  (cytosol)
   KEGG R01404

26. dihydroorotate dehydrogenase, molecular oxygen can replace fumarate (1.3.98.1)
   (S)-dihydroorotate + dioxygen → hydrogen peroxide + orotate  (cytosol)
   Genes: NP_012706.1

27. NADPH:ferricytochrome oxidoreductase (1.6.2.4)
   ferricytochrome c + 2 NADPH(4-) → ferrocytochrome c + H+ + 2 NADP(3-)  (cytosol)
   Genes: NP_011908.1
   KEGG R00106

28. BIOMASS - artificial
   0.253 (1->3)-beta-D-glucan 1 g [cytosol] + 0.048 ash 1 g [cytosol] + 60 ATP(4-) [cytosol] + 0.01 chitin 1 g [cytosol] + 0.005 DNA 1 g [cytosol] + 0.1 glycogen 1 g [cytosol] + 60 H2O [cytosol] + 0.07 Mannan [cytosol] + 0.075 lipid [cytosol] + 0.36 protein [cytosol] + 0.058 RNA 1 g [cytosol] + 0.001 sterol [endoplasmic reticulum] + 0.015 Trehalose 1 g [cytosol] + 0.0001 ferricytochrome c [cytosol] + 0.0001 ferrocytochrome c [cytosol] + 0.0001 retinoate [cytosol] + 0.0001 thiamine(+) triphosphate(4-) [cytosol] + 0.0001 riboflavin(1-) [cytosol] + 0.0001 biotinate [cytosol] + 0.0001 ubiquinone-6 [mitochondrion] + 0.0001 coenzyme A(4-) [cytosol] + 0.0001 (6S)-5,6,7,8-tetrahydrofolate [cytosol] → 60 ADP(3-) [cytosol] + biomass 1 gDCW [cytosol] + 60 H+ [cytosol] + 60 phosphate [cytosol]

29. very-long-chain acyl-CoA:malonyl-CoA C-acyltransferase (decarboxylating) (2.3.1.199)
   (2E)-icosanoyl-CoA + malonyl-CoA(5-) → 3-oxo-docosanoyl-CoA(4-) + CO2 + coenzyme A(4-)  (endoplasmic reticulum)
   KEGG R10825

30. acyl-[acyl-carrier-protein]:malonyl-[acyl-carrier-protein] C-acyltransferase (decarboxylating) (2.3.1.41), EC 2.3.1.85, 2.3.1.86, 2.3.1.179, 2.3.1.-
   malonyl-CoA(5-) + stearoyl-CoA(4-) + H+ → 3-oxo-icosanoyl-CoA(4-) + CO2 + coenzyme A(4-)  (endoplasmic reticulum)
   KEGG R02768

31. Acetyl-CoA:alcohol O-acetyltransferase (2.3.1.84), EC 2.3.1.268
   acetyl-CoA(4-) + ethanol → ethyl acetate + coenzyme A(4-)  (cytosol)
   Genes: NP_011693.1 or NP_015022.3
   KEGG R00627

32. medium-chain acyl-CoA ligase (6.2.1.1|6.2.1.2)
   ATP(4-) + coenzyme A(4-) + hexanoate → AMP(2-) + hexanoyl-CoA(4-) + diphosphate(3-)  (cytosol)
   Genes: NP_009347.1 or NP_013254.1
   KEGG R00235|R00389

33. Uridine triphosphate:AMP phosphotransferase (2.7.4.10)
   AMP(2-) + UTP(4-) → ADP(3-) + UDP(3-)  (cytosol)
   Genes: NP_011097.3
   KEGG R00157

34. (2.7.1.40)
   H+ + phosphonatoenolpyruvate + UDP(3-) → pyruvate + UTP(4-)  (cytosol)
   Genes: NP_014992.3 or NP_009362.1
   KEGG 56948

35. 2.6.1.-|2.6.1.66
   L-valine zwitterion + pyruvate → 3-methyl-2-oxobutanoate + L-alanine zwitterion  (cytosol)
   KEGG 22912

36. ATP:D-fructose-6-phosphate 1-phosphotransferase (2.7.1.11)
   beta-D-fructofuranose 6-phosphate(2-) + UTP(4-) → beta-D-fructofuranose 1,6-bisphosphate(4-) + H+ + UDP(3-)  (cytosol)
   Genes: NP_011756.1 or NP_013932.1
   KEGG R00769

37. (2.7.1.11)
   sedoheptulose 7-phosphate(2-) + UTP(4-) → H+ + sedoheptulose 1,7-bisphosphate(4-) + UDP(3-)  (cytosol)
   Genes: NP_011756.1 or NP_013932.1

38. (2.7.4.3)
   UMP(2-) + UTP(4-) → 2 UDP(3-)  (cytosol)
   Genes: NP_011097.3 or NP_010115.1 or NP_012603.1 or NP_010512.1

39. artificial
   0.716 ATP(4-) + 0.697 CTP(4-) + 0.718 GTP(4-) + H2O + 3.064 H+ + 0.934 UTP(4-) → 3.064 diphosphate(3-) + RNA 1 g  (cytosol)

40. (2E,4Z)-tetradecadienoyl-CoA transport
   2E,4E-tetradecadienoic acid + coenzyme A(4-) + ATP(4-) ⇌ (2E,4Z)-tetradecadienoyl-CoA + AMP(2-) + diphosphate(3-) + H+  (cytosol)

41. (2E,4Z)-tetradecadienoyl-CoA transport
   (2E,4Z)-tetradecadienoyl-CoA ⇌ 2E,4E-tetradecadienoic acid  (cytosol)

42. 5'-nucleotidase, EC 3.1.3.5, 3.1.3.99
   AMP(2-) + H2O → adenosine + phosphate  (cytosol)
   Genes: NP_013652.1
   KEGG R07297

43. purine-nucleoside phosphorylase (2.4.2.1)
   adenosine + phosphate ⇌ adenine + alpha-D-ribose 1-phosphate(2-)  (cytosol)
   Genes: NP_013310.1
   KEGG R08368

44. acyl-CoA hydrolase (3.1.2.2|3.1.2.20)
   H2O + hexanoyl-CoA(4-) → coenzyme A(4-) + H+ + hexanoate  (cytosol)
   KEGG R00383

45. long-chain-fatty-acid:CoA ligase (AMP-forming) (6.2.1.3)
   ATP(4-) + coenzyme A(4-) + (3Z)-octenoate → AMP(2-) + (3Z)-octenoyl-CoA + diphosphate(3-)  (cytosol)
   Genes: NP_013974.1 or NP_012257.1 or NP_014962.3 or NP_010931.3
   KEGG R00390

46. long-chain-fatty-acid:CoA ligase (AMP-forming) (6.2.1.3)
   ATP(4-) + coenzyme A(4-) + (9Z,12Z,15Z)-alpha-linolenate + 2 H+ → AMP(2-) + (9Z,12Z,15Z)-alpha-linolenoyl-CoA + diphosphate(3-)  (cytosol)
   Genes: NP_013974.1 or NP_012257.1 or NP_014962.3 or NP_010931.3
   KEGG R00390

47. acyl-CoA hydrolase (3.1.2.2|3.1.2.20)
   H2O + (9Z,12Z,15Z)-alpha-linolenoyl-CoA → coenzyme A(4-) + 3 H+ + (9Z,12Z,15Z)-alpha-linolenate  (cytosol)
   KEGG R00383

48. long-chain-fatty-acid:CoA ligase (AMP-forming) (6.2.1.3)
   ATP(4-) + coenzyme A(4-) + (9Z,12Z)-linoleate → AMP(2-) + (9Z,12Z)-linoleoyl-CoA + diphosphate(3-)  (cytosol)
   Genes: NP_013974.1 or NP_012257.1 or NP_014962.3 or NP_010931.3
   KEGG R00390

49. acyl-CoA thioesterase (3.1.2.2|3.1.2.20)
   H2O + (9Z,12Z)-linoleoyl-CoA → coenzyme A(4-) + H+ + (9Z,12Z)-linoleate  (cytosol)
   KEGG R01274|LINOLEOYL-RXN

50. long-chain-fatty-acid:CoA ligase (AMP-forming) (6.2.1.3)
   ATP(4-) + coenzyme A(4-) + (9Z)-oleate → AMP(2-) + (9Z)-oleoyl-CoA + diphosphate(3-) + H+  (cytosol)
   Genes: NP_013974.1 or NP_012257.1 or NP_014962.3 or NP_010931.3
   KEGG R00390

51. artificial
   0.5665 (9Z)-palmitoleoyl-CoA + 0.2503 (9Z)-oleoyl-CoA + 0.1533 palmitoyl-CoA(4-) + 0.0184 stearoyl-CoA(4-) + 0.0115 myristoyl-CoA(4-) → acyl-CoA  (cytosol)

52. medium-chain acyl-CoA ligase (6.2.1.1|6.2.1.2)
   ATP(4-) + butyrate + coenzyme A(4-) → AMP(2-) + butyryl-CoA(4-) + diphosphate(3-)  (cytosol)
   Genes: NP_009347.1 or NP_013254.1
   KEGG R00235|R00389

53. acyl-CoA hydrolase (3.1.2.2|3.1.2.20)
   H2O + butyryl-CoA(4-) → coenzyme A(4-) + H+ + butyrate  (cytosol)
   KEGG R00383

54. 1.3.1.-|1.3.1.31
   butyrate + NAD(1-) → crotanate + H+ + NADH(2-)  (cytosol)
   KEGG 10200

55. alcohol dehydrogenase (1.1.1.-)
   4-hydroxybenzaldehyde + NADH(2-) + H+ → 4-hydroxybenzyl alcohol + NAD(1-)  (cytosol)

56. (1.2.3.-)
   4-hydroxybenzyl alcohol + dioxygen → 4-hydroxybenzaldehyde + hydrogen peroxide  (cytosol)

57. L-histidinol:NAD+ oxidoreductase (1.1.1.23)
   H2O + L-histidinol(1+) + 2 NAD(1-) → 3 H+ + L-histidine zwitterion + 2 NADH(2-)  (cytosol)
   Genes: NP_009900.2
   KEGG R01158

58. (1.14.13.-)
   2,4-dihydroxybenzoate + NADH(2-) + dioxygen + 2 H+ → benzene-1,2,4-triol + NAD(1-) + CO2 + H2O  (cytosol)

59. 2'-phosphotransferase (2.7.1.160)
   phosphate + NAD(1-) → ADP-D-ribose 1',2'-cyclic phosphate(3-) + nicotinamide + H2O  (cytosol)

60. 2.1.1.1
   nicotinamide + S-adenosyl-L-methionine zwitterion → 1-methylnicotinamide + S-adenosyl-L-homocysteine zwitterion + H+  (cytosol)
   Genes: NP_013387.1
   KEGG 23884

61. long-chain-fatty-acid:CoA ligase (AMP-forming) (6.2.1.3)
   ATP(4-) + coenzyme A(4-) + decanoate → AMP(2-) + decanoyl-CoA + diphosphate(3-)  (cytosol)
   Genes: NP_013974.1 or NP_012257.1 or NP_014962.3 or NP_010931.3
   KEGG R00390

62. acyl-CoA hydrolase (3.1.2.2|3.1.2.20)
   H2O + decanoyl-CoA → coenzyme A(4-) + H+ + decanoate  (cytosol)
   KEGG R00383

63. long-chain-fatty-acid:CoA ligase (AMP-forming) (6.2.1.3)
   ATP(4-) + coenzyme A(4-) + undecanoate → AMP(2-) + diphosphate(3-) + undecanoyl-CoA + 2 H+  (cytosol)
   Genes: NP_013974.1 or NP_012257.1 or NP_014962.3 or NP_010931.3
   KEGG R00390

64. acyl-CoA hydrolase (3.1.2.2|3.1.2.20)
   undecanoyl-CoA + H2O + H+ → undecanoate + coenzyme A(4-)  (cytosol)
   KEGG R00383

65. long-chain-fatty-acid:CoA ligase (AMP-forming) (6.2.1.3)
   ATP(4-) + coenzyme A(4-) + dodecanoate → AMP(2-) + dodecanoyl-CoA + diphosphate(3-)  (cytosol)
   Genes: NP_013974.1 or NP_012257.1 or NP_014962.3 or NP_010931.3
   KEGG R00390

66. acyl-CoA hydrolase (3.1.2.2|3.1.2.19|3.1.2.20)
   H2O + dodecanoyl-CoA → coenzyme A(4-) + H+ + dodecanoate  (cytosol)
   KEGG R00383|RXN-9627

67. long-chain-fatty-acid:CoA ligase (AMP-forming) (6.2.1.3)
   ATP(4-) + coenzyme A(4-) + tetradecanoate → AMP(2-) + diphosphate(3-) + myristoyl-CoA(4-)  (cytosol)
   Genes: NP_013974.1 or NP_012257.1 or NP_014962.3 or NP_010931.3
   KEGG R00390

68. long-chain-fatty-acid---CoA ligase (6.2.1.3)
   ATP(4-) + coenzyme A(4-) + palmitate → AMP(2-) + palmitoyl-CoA(4-) + diphosphate(3-)  (cytosol)
   Genes: NP_013974.1 or NP_012257.1 or NP_014962.3 or NP_010931.3
   KEGG R00390

69. long-chain-fatty-acid---CoA ligase (6.2.1.3)
   ATP(4-) + coenzyme A(4-) + (9Z)-hexadecenoate → AMP(2-) + (9Z)-palmitoleoyl-CoA + diphosphate(3-)  (cytosol)
   Genes: NP_013974.1 or NP_012257.1 or NP_014962.3 or NP_010931.3
   KEGG R00390

70. long-chain-fatty-acid---CoA ligase (6.2.1.3)
   ATP(4-) + coenzyme A(4-) + H+ + stearate → AMP(2-) + diphosphate(3-) + stearoyl-CoA(4-)  (cytosol)
   Genes: NP_013974.1 or NP_012257.1 or NP_014962.3 or NP_010931.3
   KEGG R00390

71. long-chain-fatty-acid---CoA ligase (6.2.1.3)
   ATP(4-) + coenzyme A(4-) + heptanoate → AMP(2-) + heptanoyl-CoA + diphosphate(3-)  (cytosol)
   Genes: NP_013974.1 or NP_012257.1 or NP_014962.3 or NP_010931.3
   KEGG R00390

72. acyl-CoA hydrolase (3.1.2.2|3.1.2.20)
   heptanoyl-CoA + H2O → heptanoate + coenzyme A(4-) + H+  (cytosol)
   KEGG R00383

73. long-chain-fatty-acid---CoA ligase (6.2.1.3)
   ATP(4-) + coenzyme A(4-) + octanoate → AMP(2-) + octanoyl-CoA(4-) + diphosphate(3-)  (cytosol)
   Genes: NP_013974.1 or NP_012257.1 or NP_014962.3 or NP_010931.3
   KEGG R00390

74. acyl-CoA hydrolase (3.1.2.2|3.1.2.20)
   H2O + octanoyl-CoA(4-) → coenzyme A(4-) + H+ + octanoate  (cytosol)
   KEGG R00383

75. long-chain-fatty-acid---CoA ligase (6.2.1.3)
   ATP(4-) + coenzyme A(4-) + nooate → AMP(2-) + nooyl-CoA + diphosphate(3-)  (cytosol)
   Genes: NP_013974.1 or NP_012257.1 or NP_014962.3 or NP_010931.3
   KEGG R00390

76. acyl-CoA hydrolase (3.1.2.2|3.1.2.20)
   nooyl-CoA + H2O → nooate + coenzyme A(4-) + H+  (cytosol)
   KEGG R00383

77. mannosyl transferase (2.4.1.-)
   dolichyl D-mannosyl phosphate → dolichyl phosphate + Mannan  (endoplasmic reticulum)

78. (2.4.1.11), EC 2.4.1.186
   H2O + UDP-D-glucose(2-) → Glycogen + 3 H+ + UDP(3-)  (cytosol)
   Genes: NP_012984.2 or NP_013359.1 or NP_116670.1
   KEGG 18549

79. (2.4.1.1)
   Glycogen + phosphate → alpha-D-glucose 1-phosphate(2-)  (cytosol)
   Genes: NP_015486.1
   KEGG 41732

80. 2.7.7.-|2.7.7.27
   alpha-D-glucose 1-phosphate(2-) + ATP(4-) + H+ → ADP-alpha-D-glucose + diphosphate(3-)  (cytosol)
   KEGG 12120

81. 2.4.1.347
   ADP-alpha-D-glucose + alpha-D-glucose 6-phosphate(2-) → ADP(3-) + alpha,alpha-trehalose 6-phosphate(2-) + H+  (cytosol)
   Genes: NP_013608.1 or NP_013988.1
   KEGG 53880

82. (3.2.1.3), EC 3.2.1.33, 2.4.1.25
   Glycogen + H2O → alpha-D-glucose  (cytosol)
   Genes: NP_015510.1 or NP_012167.3

83. dATP:D-glucose 6-phosphotransferase (2.7.1.1)
   dATP(4-) + alpha-D-glucose → dADP(3-) + alpha-D-glucose 6-phosphate(2-) + H+  (cytosol)
   Genes: NP_011261.1 or NP_010804.3 or NP_116711.3 or NP_009890.1
   KEGG R01139

84. artificial
   5.5507 Glycogen → glycogen 1 g  (cytosol)

85. Glycogen synthase (2.4.1.11), EC 2.4.1.186
   H2O + UDP-D-glucose(2-) → (1,4-alpha-D-glucosyl)n + H+ + UDP(3-)  (cytosol)
   Genes: NP_012984.2 or NP_013359.1 or NP_116670.1
   KEGG 18549

86. (2.4.1.18)
   (1,4-alpha-D-glucosyl)n → Glycogen  (cytosol)
   Genes: NP_010905.1
   KEGG R06186, GLYCOGEN-BRANCH-RXN

87. (2.4.2.-|4.1.3.-)
   L-glutamine zwitterion + 5-[(5-phospho-1-deoxy-D-ribulos-1-ylimino)methylamino]-1-(5-phospho-beta-D-ribosyl)imidazole-4-carboxamide(4-) → 5-amino-1-(5-phospho-D-ribosyl)imidazole-4-carboxamide(2-) + D-erythro-1-(imidazol-4-yl)glycerol 3-phosphate(2-) + L-glutamate + H+  (cytosol)

88. 5.1.1.-|5.1.1.3
   L-glutamate → D-glutamate  (cytosol)
   KEGG 12813

89. (2.5.1.-), EC 2.5.1.87
   all-trans-hexaprenyl diphosphate + isopentenyl diphosphate → all-trans-heptaprenyl diphosphate + diphosphate(3-)  (cytosol)

90. (2.5.1.-), EC 2.5.1.87
   all-trans-heptaprenyl diphosphate + isopentenyl diphosphate → all-trans-octaprenyl diphosphate(3-) + diphosphate(3-)  (cytosol)

91. (2.5.1.-), EC 2.5.1.87
   isopentenyl diphosphate + all-trans-pentaprenyl diphosphate(3-) → all-trans-hexaprenyl diphosphate + diphosphate(3-)  (mitochondrion)
   Genes: NP_010088.1

92. (2.5.1.-), EC 2.5.1.87
   all-trans-hexaprenyl diphosphate + isopentenyl diphosphate → all-trans-heptaprenyl diphosphate + diphosphate(3-)  (mitochondrion)
   Genes: NP_010088.1

93. (2.5.1.-), EC 2.5.1.87
   all-trans-heptaprenyl diphosphate + isopentenyl diphosphate → all-trans-octaprenyl diphosphate(3-) + diphosphate(3-)  (mitochondrion)
   Genes: NP_010088.1

94. (2.5.1.-), EC 2.5.1.87
   isopentenyl diphosphate + all-trans-pentaprenyl diphosphate(3-) → all-trans-hexaprenyl diphosphate + diphosphate(3-)  (endoplasmic reticulum)

95. geranylgeranyl-diphosphate:geranylgeranyl-diphosphate geranylgeranyltransferase (15-cis-phytoene forming) (2.5.1.32)
   2 geranylgeranyl diphosphate(3-) → 15-cis-phytoene + 2 diphosphate(3-)  (cytosol)
   KEGG R10177

96. 3-Hydroxy-L-kynurenine:2-oxoglutarate aminotransferase (2.6.1.7) (?)
   2-oxoadipate(2-) + 3-hydroxy-L-kynurenine ⇌ 4-(2-amino-3-hydroxyphenyl)-2,4-dioxobutanoate + L-2-aminoadipate(1-)  (cytosol)

97. (S)-2-amino-6-oxohexanoate:NADP+ oxidoreductase (ATP-forming) (1.2.1.95)
   L-2-aminoadipate(1-) + ATP(4-) + H+ + NADPH(4-) → L-2-aminoadipate 6-semialdehyde + AMP(2-) + NADP(3-) + diphosphate(3-)  (cytosol)
   Genes: NP_009673.1
   KEGG R11679

98. chorismate:L-glutamine aminotransferase (second step) (2.6.1.85)
   4-amino-4-deoxychorismate(1-) + H2O → chorismate(2-) + ammonium  (cytosol)
   Genes: NP_014431.1
   KEGG R05552

99. ATP:Sedoheptulose 7-phosphate 1-phosphotransferase (2.7.1.11)
   CTP(4-) + sedoheptulose 7-phosphate(2-) → CDP(3-) + H+ + sedoheptulose 1,7-bisphosphate(4-)  (cytosol)
   Genes: NP_011756.1 or NP_013932.1

100. (3.6.1.5)
   dATP(4-) + 2 H2O → dAMP(2-) + 2 H+ + 2 diphosphate(3-)  (cytosol)
   KEGG RXN-14195

101. adenylate kinase (2.7.4.3)
   dAMP(2-) + dATP(4-) → 2 dADP(3-)  (cytosol)
   Genes: NP_011097.3 or NP_010115.1 or NP_012603.1 or NP_010512.1

102. (2.7.8.-), EC 2.7.8.41
   CDP-diacylglycerol(2-) + phosphatidylglycerol(1-) → cardiolipin(2-) + CMP(2-) + H+  (mitochondrion)
   Genes: NP_010139.1
   KEGG 32931

103. (3.1.1.-)
   cardiolipin(2-) + H2O + 2 H+ → fatty acid + 2-monolysocardiolipin  (mitochondrion)

104. (2.3.1.-)
   2-monolysocardiolipin + acyl-CoA → cardiolipin(2-) + coenzyme A(4-)  (mitochondrion)

105. CoA nucleotidohydrolase (3.6.1.-)
   coenzyme A(4-) + H2O → 2 H+ + D-pantetheine 4'-phosphate(2-) + adenosine 3',5'-bismonophosphate(4-)  (mitochondrion)
   KEGG R10747|RXN-10811

106. sterol estarase (3.1.1.13)
   episterol ester + H2O → 9xi-episterol + fatty acid  (cytosol)
   Genes: NP_013015.1
   KEGG R02115

107. artificial
   fatty acid → 0.1533 palmitate + 0.5665 (9Z)-hexadecenoate + 0.0184 stearate + 0.2503 (9Z)-oleate + 0.0115 tetradecanoate  (cytosol)

108. palmitate [cytoplasm] SLIME rxn
   palmitate → 0.25542 fatty acid backbone + 0.25643 chain  (cytosol)

109. lipid chain pseudoreaction
   0.0427887 chain → lipid chain  (cytosol)

110. lipid pseudoreaction - merge
   lipid backbone + lipid chain → lipid  (cytosol)

111. lipid backbone pseudoreaction
   0.00676 1-phosphatidyl-1D-myo-inositol backbone + 0.00145 fatty acid backbone + 0.00583 phosphatidyl-L-serine backbone + 0.02524 phosphatidylcholine backbone + 0.00678 phosphatidylethanolamine backbone + 0.00671 triglyceride backbone + 0.00178 cardiolipin backbone + 0.0004 inositol-P-ceramide backbone + 0.0002 mannosylinositol phosphorylceramide backbone + 0.0001 ceramide backbone + 0.0005 ergosterol ester backbone → lipid backbone  (cytosol)

112. sterol estarase (3.1.1.13)
   episterol ester + H2O → 9xi-episterol + fatty acid  (lipid particle)
   KEGG R02115